Folate biosynthesis in Pseudomonas putida KT2440
Subsystem of RA5 (SystemsBioinformatics/pub-data), a genome-scale metabolic model of Pseudomonas putida KT2440. It holds 23 reactions and 23 genes.

1. GTP 8,9-hydrolase, EC 3.5.4.16
   H2O + GTP <=> Formamidopyrimidine nucleoside triphosphate  (system)
   Genes: PP_1823 or PP_2512 or PP_3324

2. formamidopyrimidine nucleoside triphosphate amidohydrolase, EC 3.5.4.16
   H2O + Formamidopyrimidine nucleoside triphosphate <=> Formate + 2,5-Diaminopyrimidine nucleoside triphosphate  (system)
   Genes: PP_1823 or PP_2512 or PP_3324

3. 2,5-diaminopyrimidine nucleoside triphosphate mutase, EC 3.5.4.16
   2,5-Diaminopyrimidine nucleoside triphosphate <=> 2,5-Diamino-6-(5'-triphosphoryl-3',4'-trihydroxy-2'-oxopentyl)-amino-4-oxopyrimidine  (system)
   Genes: PP_1823 or PP_2512 or PP_3324

4. 2-amino-4-hydroxy-6-(erythro-1,2,3-trihydroxypropyl) dihydropteridine triphosphate hydrolase, EC 3.5.4.16
   H2O + 7,8-Dihydroneopterin 3'-triphosphate <=> 2,5-Diamino-6-(5'-triphosphoryl-3',4'-trihydroxy-2'-oxopentyl)-amino-4-oxopyrimidine  (system)
   Genes: PP_1823 or PP_2512 or PP_3324

5. chorismate:L-glutamine aminotransferase, EC 2.6.1.85
   L-Glutamine + Chorismate => L-Glutamate + 4-Amino-4-deoxychorismate  (system)
   Genes: PP_2329 or PP_0420

6. Tetrahydrofolate:L-glutamate gamma-ligase (ADP-forming), EC 6.3.2.17
   ATP + L-Glutamate + Tetrahydrofolate <=> ADP + Orthophosphate + THF-L-glutamate  (system)
   Genes: PP_1997

7. 7,8-dihydropteroate:L-glutamate ligase (ADP-forming), EC 6.3.2.12, 6.3.2.17
   ATP + L-Glutamate + Dihydropteroate <=> ADP + Orthophosphate + Dihydrofolate  (system)
   Genes: PP_1997

8. 4-amino-4-deoxychorismate pyruvate-lyase, EC 4.1.3.38
   4-Amino-4-deoxychorismate => Pyruvate + 4-Aminobenzoate  (system)
   Genes: PP_1917

9. 2-amino-4-hydroxy-6-hydroxymethyl-7,8-dihydropteridine:4-aminobenzoate 2-amino-4-hydroxydihydropteridine-6-methenyltransferase, EC 2.5.1.15
   4-Aminobenzoate + 2-Amino-4-hydroxy-6-hydroxymethyl-7,8-dihydropteridine <=> H2O + Dihydropteroate  (system)
   Genes: PP_4717 or PP_4698

10. 2-amino-4-hydroxy-6-hydroxymethyl-7,8-dihydropteridine-diphosphate:4-aminobenzoate 2-amino-4-hydroxydihydropteridine-6-methenyltransferase, EC 2.5.1.15
   4-Aminobenzoate + 2-Amino-7,8-dihydro-4-hydroxy-6-(diphosphooxymethyl)pteridine <=> Diphosphate + Dihydropteroate  (system)
   Genes: PP_4717 or PP_4698

11. 2-amino-4-hydroxy-6-(D-erythro-1,2,3-trihydroxypropyl)-7,8-dihydropteridine glycolaldehyde-lyase, EC 4.1.2.25
   2-Amino-4-hydroxy-6-(D-erythro-1,2,3-trihydroxypropyl)-7,8-dihydropteridine <=> Glycolaldehyde + 2-Amino-4-hydroxy-6-hydroxymethyl-7,8-dihydropteridine  (system)
   Genes: PP_4698 or PP_0392

12. ATP:2-amino-4-hydroxy-6-hydroxymethyl-7,8-dihydropteridine 6'-pyrophosphotransferase, EC 2.7.6.3
   ATP + 2-Amino-4-hydroxy-6-hydroxymethyl-7,8-dihydropteridine <=> AMP + 2-Amino-7,8-dihydro-4-hydroxy-6-(diphosphooxymethyl)pteridine  (system)
   Genes: PP_4698

13. 2-amino-4-hydroxy-6-(erythro-1,2,3-trihydroxypropyl) dihydropteridine triphosphate lyase, EC 4.2.3.12
   7,8-Dihydroneopterin 3'-triphosphate <=> Triphosphate + 6-Pyruvoyltetrahydropterin  (system)
   Genes: PP_2341

14. 7,8-dihydroneopterin 3'-triphosphate acetaldehyde-lyase (6-carboxy-5,6,7,8-tetrahydropterin and triphosphate-forming), EC 4.1.2.50
   H2O + 7,8-Dihydroneopterin 3'-triphosphate <=> Acetaldehyde + Triphosphate + 6-Carboxy-5,6,7,8-tetrahydropterin  (system)
   Genes: PP_2341

15. 6-carboxy-5,6,7,8-tetrahydropterin ammonia-lyase, EC 4.3.99.3
   6-Carboxy-5,6,7,8-tetrahydropterin <=> Ammonia + 7-Carboxy-7-carbaguanine  (system)
   Genes: PP_1225

16. 7-carboxy-7-carbaguanine:ammonia ligase (ADP-forming), EC 6.3.4.20
   ATP + Ammonia + 7-Carboxy-7-carbaguanine <=> H2O + ADP + Orthophosphate + 7-Cyano-7-carbaguanine  (system)
   Genes: PP_1226

17. 7-aminomethyl-7-carbaguanine:NADP+ oxidoreductase, EC 1.7.1.13
   2 NADP+ + 7-Aminomethyl-7-carbaguanine <=> 2 NADPH + 2 H+ + 7-Cyano-7-carbaguanine  (system)
   Genes: PP_2160

18. GTP 3',8-cyclase [(8S)-3',8-cyclo-7,8-dihydroguanosine 5'-triphosphate-forming], EC 4.1.99.22
   S-Adenosyl-L-methionine + Reduced acceptor + GTP <=> Acceptor + L-Methionine + 5'-Deoxyadenosine + (8S)-3',8-Cyclo-7,8-dihydroguanosine 5'-triphosphate  (system)
   Genes: PP_4597 or PP_2482 or PP_1969

19. (8S)-3',8-cyclo-7,8-dihydroguanosine 5'-triphosphate lyase (cyclic pyranopterin phosphate-forming), EC 4.6.1.17
   H2O + (8S)-3',8-Cyclo-7,8-dihydroguanosine 5'-triphosphate <=> Diphosphate + Precursor Z  (system)
   Genes: PP_1292

20. thiocarboxylated molybdopterin synthase:cyclic pyranopterin phosphate sulfurtransferase, EC 2.8.1.12
   2 Thiocarboxy-[sulfur-carrier protein] + Precursor Z <=> Molybdopterin + 2 Sulfur-carrier protein  (system)
   Genes: PP_1294

21. adenylyl-molybdopterin:molybdate molybdate transferase (AMP-forming), EC 2.10.1.1
   Molybdate + Adenylated molybdopterin <=> H2O + AMP + Molybdoenzyme molybdenum cofactor  (system)
   Genes: PP_2123

22. GTP:molybdenum cofactor guanylyltransferase, EC 2.7.7.77
   GTP + Molybdoenzyme molybdenum cofactor <=> Diphosphate + Guanylyl molybdenum cofactor  (system)
   Genes: PP_3457

23. CTP:molybdenum cofactor cytidylyltransferase, EC 2.7.7.76
   CTP + Molybdoenzyme molybdenum cofactor => Diphosphate + Cytidylyl molybdenum cofactor  (system)
   Genes: PP_2483 or PP_4230